Organism: Saccharomyces cerevisiae
Category: Metabolic

Description
The biosynthesis of cardiolipin (CL) begins in the endoplasmic reticulum. Glycerone phosphate interacts with an NADPH resulting in the release of NADP and glycerol 3-phosphate. Glycerol 3-phosphate reacts with glycerol-3-phosphate O-acyltransferase resulting in the release of 1-acyl-sn-glycerol 3-phosphate (lysophosphatidic acid or LysoPA). The resulting compound reacts with an acyl-CoA via lysophosphatidate acyltransferase, resulting in the release of a phosphatidic acid (PA or 1,2-diacyl-sn-glycerol 3-phosphate). Phosphatidic acid is transported to the mitochondrial outer membrane. Once in, it gets transported into the mitochondrial inner membrane. The phosphatidic acid reacts with cytidine triphosphate through a phosphatidate cytidyltransferase resulting in the release of a CDP-diacylglycerol (CDP-DG). The resulting compound reacts with a glycerol 3-phosphate through a CDP-diacylglycerol-glycerol-3-phosphate 3-phosphatidyltransferase resulting in the release of cytidine monophosphate and phosphatidylglycerophosphate (PGP). PGP reacts with phosphatidylglycerophosphatase GEP4 resulting in the release of phosphatidylglycerol (PG). PG reacts with a CDP-DG through a cardiolipin synthase resulting in the release of CL and cytidine monophosphate. Cardiolipin remodelling begins with the removal of an acyl chain to form 1-monolysocardiolipin (1-MLCL) via the lipase Cld1p. This is followed by the enzyme Taz1p transferring an acyl chain from a phospholipid (e.g. phosphatidylcholine) to reform cardiolipin.

Proteins
Glycerol-3-phosphate O-acyltransferase 2 (GPT2, P36148); Glycerol-3-phosphate O-acyltransferase 1 (SCT1, P32784); acyl-CoA:lyso-phospholipid acyltransferase (ALE1, Q08548); Probable 1-acyl-sn-glycerol-3-phosphate acyltransferase (SLC1, P33333); Lipase 4 (TGL4, P36165); Lysophosphatidic acid:oleoyl-CoA acyltransferase 1 (LOA1, Q06508); Lipase 5 (TGL5, Q12043); CDP-diacylglycerol--glycerol-3-phosphate 3-phosphatidyltransferase (PGS1, P25578); Phosphatidate cytidylyltransferase, mitochondrial (TAM41, P53230); Phosphatidylglycerophosphatase GEP4, mitochondrial (GEP4, P38812); Protein UPS1, mitochondrial (UPS1, Q05776); Mitochondrial distribution and morphology protein 34 (MDM34, P53083); Phosphatidate cytidylyltransferase (CDS1, P38221); Mitochondrial distribution and morphology protein 35 (MDM35, O60200); Maintenance of mitochondrial morphology protein 1 (MMM1, P41800); Mitochondrial distribution and morphology protein 10 (MDM10, P18409); Mitochondrial distribution and morphology protein 12 (MDM12, Q92328); Cardiolipin synthase (CMP-forming) (CRD1, Q07560); lipase Cldp1 (CENPK1137D_3078, N1P9W4); transacylase Taz1p (CENPK1137D_1833, N1NWI7)

Metabolites
(2E)-Hexadecenoyl-CoA; 1-MLCL(0:0/16:0/16:0/16:0); 1-palmitoylglycerol 3-phosphate; 2-MLCL(16:0/16:0/16:0/0:0); CDP-DG(14:1(9Z)/14:1(11Z)); CDP-DG(18:1(11Z)/24:0); CL(14:1(9Z)/14:1(11Z)/18:1(11Z)/24:0); Coenzyme A; Cytidine monophosphate; Cytidine triphosphate; Glycerol 3-phosphate; Glycerone phosphate; Hydrogen Ion; NADP; NADPH; PA(14:1(9Z)/14:1(11Z)); PG(16:0/16:0); PGP(16:0/16:0); Palmityl-CoA; Phosphate; Pyrophosphate; Water

Steps
1. Hydrogen Ion + Glycerone phosphate + NADPH => NADP + Glycerol 3-phosphate
2. (2E)-Hexadecenoyl-CoA + Glycerol 3-phosphate => Coenzyme A + 1-palmitoylglycerol 3-phosphate; catalyst: Glycerol-3-phosphate O-acyltransferase (GPT2, SCT1)
3. Palmityl-CoA + 1-palmitoylglycerol 3-phosphate => Coenzyme A + PA(14:1(9Z)/14:1(11Z)); catalyst: oleoyl-CoA: lysophosphatidate acyltransferase (LOA1, ALE1, TGL4, SLC1, TGL5)
4. Transport: PA(14:1(9Z)/14:1(11Z)) [Endoplasmic Reticulum] => PA(14:1(9Z)/14:1(11Z)) [Mitochondrial Outer Membrane]; transporter: ERMES COMPLEX (MMM1, MDM12, MDM10, MDM34)
5. Transport: PA(14:1(9Z)/14:1(11Z)) [Mitochondrial Outer Membrane] => PA(14:1(9Z)/14:1(11Z)) [Inner Membrane]; transporter: Ups1/Mdm35p heterodimer (UPS1, MDM35)
6. Cytidine triphosphate + Hydrogen Ion + PA(14:1(9Z)/14:1(11Z)) => CDP-DG(14:1(9Z)/14:1(11Z)) + Pyrophosphate; catalyst: Phosphatidate cytidylyltransferase (CDS1, TAM41); EC 2.7.7.41
7. CDP-DG(14:1(9Z)/14:1(11Z)) + Glycerol 3-phosphate => Cytidine monophosphate + PGP(16:0/16:0) + Hydrogen Ion; catalyst: CDP-diacylglycerol--glycerol-3-phosphate 3-phosphatidyltransferase (PGS1); EC 2.7.8.5
8. Water + PGP(16:0/16:0) => PG(16:0/16:0) + Phosphate; catalyst: Phosphatidylglycerophosphatase GEP4, mitochondrial (GEP4); EC 3.1.3.27
9. CDP-DG(18:1(11Z)/24:0) + PG(16:0/16:0) => Cytidine monophosphate + CL(14:1(9Z)/14:1(11Z)/18:1(11Z)/24:0) + Hydrogen Ion; catalyst: Cardiolipin synthase (CMP-forming) (CRD1); EC 2.7.8.41
10. CL(14:1(9Z)/14:1(11Z)/18:1(11Z)/24:0) => CL(14:1(9Z)/14:1(11Z)/18:1(11Z)/24:0) (the change is not specified)
11. CL(14:1(9Z)/14:1(11Z)/18:1(11Z)/24:0) => 1-MLCL(0:0/16:0/16:0/16:0); catalyst: lipase Cldp1 (CENPK1137D_3078)
12. 1-MLCL(0:0/16:0/16:0/16:0) => 2-MLCL(16:0/16:0/16:0/0:0)
13. 2-MLCL(16:0/16:0/16:0/0:0) => 2-MLCL(16:0/16:0/16:0/0:0) (the change is not specified)
14. 2-MLCL(16:0/16:0/16:0/0:0) => CL(14:1(9Z)/14:1(11Z)/18:1(11Z)/24:0); catalyst: transacylase Taz1p (CENPK1137D_1833)

Pathway: Cardiolipin Biosynthesis CL(14:1(9Z)/14:1(11Z)/18:1(11Z)/24:0) (SMP0009626, PW010484)